Glycerophospholipid metabolism in Staphylococcus xylosus HKUOPL8
Subsystem of EMBL GEMs Staphylococcus xylosus HKUOPL8, a genome-scale metabolic model of Staphylococcus xylosus HKUOPL8. It holds 45 reactions and 9 genes.
The model file names no subsystems; reactions are grouped by the subsystem or pathway that their identifiers have in BiGG, VMH, KEGG or MetaCyc, so a group may be only a fragment of its pathway.

1. 2-acyl-glycerophospho-ethanolamine acyltransferase (n-C14:0)
   2-Acyl-sn-glycero-3-phosphoethanolamine (n-C14:0) + ATP + Tetradecanoate (n-C14:0) -> AMP + Phosphatidylethanolamine (ditetradecanoyl, n-C14:0) + Diphosphate  (cytosol)

2. 2-acyl-glycerophospho-glycerol acyltransferase (n-C14:1)
   2-Acyl-sn-glycero-3-phosphoglycerol (n-C14:1) + ATP + Tetradecenoate (n-C14:1) -> AMP + Phosphatidylglycerol (ditetradec-7-enoyl, n-C14:1) + Diphosphate  (cytosol)

3. Acyl-(acyl carrier protein):phosphate acyltransferase (C12:0)
   Dodecanoyl-ACP (n-C12:0ACP) + H+ + Phosphate -> Acyl carrier protein + Dodecanoly-phosphate (n-C12:0)  (cytosol)
   Genes: plsX

4. Acylphosphatase (C12:0)
   Dodecanoly-phosphate (n-C12:0) + H2O -> Dodecanoate (n-C12:0) + 2 H+ + Phosphate  (cytosol)

5. 2-acyl-glycerophospho-ethanolamine acyltransferase (n-C12:0)
   2-Acyl-sn-glycero-3-phosphoethanolamine (n-C12:0) + ATP + Dodecanoate (n-C12:0) -> AMP + Phosphatidylethanolamine (didodecanoyl, n-C12:0) + Diphosphate  (cytosol)

6. Acyl-(acyl carrier protein):phosphate acyltransferase (C16:0)
   H+ + Palmitoyl-ACP (n-C16:0ACP) + Phosphate -> Acyl carrier protein + Hexadecanoyl-phosphate (n-C16:0)  (cytosol)
   Genes: plsX

7. Acyl-phosphate:glycerol-3-phosphate acyltransferase (C16:0)
   Glycerol 3-phosphate + Hexadecanoyl-phosphate (n-C16:0) -> 1-hexadecanoyl-sn-glycerol 3-phosphate + H+ + Phosphate  (cytosol)

8. 1-hexadecanoyl-sn-glycerol 3-phosphate O-acyltransferase (n-C16:0), EC 2.3.1.51
   1-hexadecanoyl-sn-glycerol 3-phosphate + Palmitoyl-ACP (n-C16:0ACP) -> Acyl carrier protein + 1,2-dihexadecanoyl-sn-glycerol 3-phosphate  (cytosol)

9. CDP-diacylglycerol synthetase (n-C16:0), EC 2.7.7.41
   CTP + H+ + 1,2-dihexadecanoyl-sn-glycerol 3-phosphate -> CDP-1,2-dihexadecanoylglycerol + Diphosphate  (cytosol)
   Genes: DYA11_RS05910

10. Phosphatidylserine syntase (n-C16:0), EC 2.7.8.8
   CDP-1,2-dihexadecanoylglycerol + L-Serine -> CMP + H+ + Phosphatidylserine (dihexadecanoyl, n-C16:0)  (cytosol)

11. Phosphatidylserine decarboxylase (n-C16:0), EC 4.1.1.65
   H+ + Phosphatidylserine (dihexadecanoyl, n-C16:0) -> CO2 + Phosphatidylethanolamine (dihexadecanoyl, n-C16:0)  (cytosol)

12. Acyl-(acyl carrier protein):phosphate acyltransferase (C16:1)
   H+ + Cis-hexadec-9-enoyl-[acyl-carrier protein] (n-C16:1) + Phosphate -> Acyl carrier protein + Hexadecanoyl-phosphate (n-C16:1)  (cytosol)
   Genes: plsX

13. Acylphosphatase (C16:1)
   H2O + Hexadecanoyl-phosphate (n-C16:1) -> 2 H+ + Hexadecenoate (n-C16:1) + Phosphate  (cytosol)

14. 2-acyl-glycerophospho-ethanolamine acyltransferase (n-C16:1)
   2-Acyl-sn-glycero-3-phosphoethanolamine (n-C16:1) + ATP + Hexadecenoate (n-C16:1) -> AMP + Phosphatidylethanolamine (dihexadec-9enoyl, n-C16:1) + Diphosphate  (cytosol)

15. Lysophospholipase L2 (2-acylglycerophosphotidate, n-C12:0), EC 3.1.1.5
   2-dodecanoyl-sn-glycerol 3-phosphate + H2O -> Dodecanoate (n-C12:0) + Glycerol 3-phosphate + 2 H+  (cytosol)

16. Glycerol-3-phosphate acyltransferase (C12:0), EC 2.3.1.15
   Dodecanoyl-ACP (n-C12:0ACP) + Glycerol 3-phosphate -> 1-dodecanoyl-sn-glycerol 3-phosphate + Acyl carrier protein  (cytosol)
   Genes: plsX

17. 1-tetradecanoyl-sn-glycerol 3-phosphate O-acyltransferase (n-C12:0), EC 2.3.1.51
   1-dodecanoyl-sn-glycerol 3-phosphate + Dodecanoyl-ACP (n-C12:0ACP) -> Acyl carrier protein + 1,2-didodecanoyl-sn-glycerol 3-phosphate  (cytosol)

18. Glycerol-3-phosphate acyltransferase (C16:0), EC 2.3.1.15
   Glycerol 3-phosphate + Palmitoyl-ACP (n-C16:0ACP) -> 1-hexadecanoyl-sn-glycerol 3-phosphate + Acyl carrier protein  (cytosol)
   Genes: plsY or plsX

19. Glycerol-3-phosphate acyltransferase (C18:0), EC 2.3.1.15
   Glycerol 3-phosphate + Octadecanoyl-ACP (n-C18:0ACP) -> 1-octadecanoyl-sn-glycerol 3-phosphate + Acyl carrier protein  (cytosol)
   Genes: plsY or plsX

20. 1-octadecanoyl-sn-glycerol 3-phosphate O-acyltransferase (n-C18:0), EC 2.3.1.51
   1-octadecanoyl-sn-glycerol 3-phosphate + Octadecanoyl-ACP (n-C18:0ACP) -> Acyl carrier protein + 1,2-dioctadecanoyl-sn-glycerol 3-phosphate  (cytosol)

21. CDP-diacylglycerol synthetase (n-C18:0), EC 2.7.7.41
   CTP + H+ + 1,2-dioctadecanoyl-sn-glycerol 3-phosphate -> CDP-1,2-dioctadecanoylglycerol + Diphosphate  (cytosol)
   Genes: DYA11_RS05910

22. Phosphatidylserine syntase (n-C18:0), EC 2.7.8.8
   CDP-1,2-dioctadecanoylglycerol + L-Serine -> CMP + H+ + Phosphatidylserine (dioctadecanoyl, n-C18:0)  (cytosol)

23. Phosphatidylserine decarboxylase (n-C18:0), EC 4.1.1.65
   H+ + Phosphatidylserine (dioctadecanoyl, n-C18:0) -> CO2 + Phosphatidylethanolamine (dioctadecanoyl, n-C18:0)  (cytosol)

24. Glycerol-3-phosphate acyltransferase (C18:1), EC 2.3.1.15
   Glycerol 3-phosphate + Cis-octadec-11-enoyl-[acyl-carrier protein] (n-C18:1) -> 1-octadec-11-enoyl-sn-glycerol 3-phosphate + Acyl carrier protein  (cytosol)
   Genes: plsY or plsX

25. 1-octadec-7-enoyl-sn-glycerol 3-phosphate O-acyltransferase (n-C18:1), EC 2.3.1.51
   1-octadec-11-enoyl-sn-glycerol 3-phosphate + Cis-octadec-11-enoyl-[acyl-carrier protein] (n-C18:1) -> Acyl carrier protein + 1,2-dioctadec-11-enoyl-sn-glycerol 3-phosphate  (cytosol)

26. CDP-diacylglycerol synthetase (n-C18:1), EC 2.7.7.41
   CTP + H+ + 1,2-dioctadec-11-enoyl-sn-glycerol 3-phosphate -> CDP-1,2-dioctadec-11-enoylglycerol + Diphosphate  (cytosol)
   Genes: DYA11_RS05910

27. Phosphatidylglycerol synthase (n-C18:1), EC 2.7.8.5
   CDP-1,2-dioctadec-11-enoylglycerol + Glycerol 3-phosphate -> CMP + H+ + Phosphatidylglycerophosphate (dioctadec-11-enoyl, n-C18:1)  (cytosol)

28. Lysophospholipase L2 (2-acylglycerophosphotidate, n-C16:0), EC 3.1.1.5
   2-hexadecanoyl-sn-glycerol 3-phosphate + H2O -> Glycerol 3-phosphate + 2 H+ + Hexadecanoate (n-C16:0)  (cytosol)

29. Lysophospholipase L2 (2-acylglycerophosphoethanolamine, n-C16:0), EC 3.1.1.5
   2-Acyl-sn-glycero-3-phosphoethanolamine (n-C16:0) + H2O -> Sn-Glycero-3-phosphoethanolamine + H+ + Hexadecanoate (n-C16:0)  (cytosol)
   Genes: DYA11_RS09790

30. Glycerophosphodiester phosphodiesterase (Glycerophosphoethanolamine), EC 3.1.4.46
   Sn-Glycero-3-phosphoethanolamine + H2O -> Ethanolamine + Glycerol 3-phosphate + H+  (cytosol)
   Genes: DYA11_RS05800 or DYA11_RS01185 or DYA11_RS08685 or DYA11_RS09405 or WP_038678455.1

31. Lysophospholipase L2 (2-acylglycerophosphoethanolamine, n-C18:0), EC 3.1.1.5
   2-Acyl-sn-glycero-3-phosphoethanolamine (n-C18:0) + H2O -> Sn-Glycero-3-phosphoethanolamine + H+ + Octadecanoate (n-C18:0)  (cytosol)
   Genes: DYA11_RS09790

32. Lysophospholipase L2 (2-acylglycerophosphoglycerol, n-C18:1)
   2-Acyl-sn-glycero-3-phosphoglycerol (n-C18:1) + H2O -> Glycerophosphoglycerol + H+ + Octadecenoate (n-C18:1)  (cytosol)

33. Glycerophosphodiester phosphodiesterase (Glycerophosphoglycerol), EC 3.1.4.46
   Glycerophosphoglycerol + H2O -> Glycerol + Glycerol 3-phosphate + H+  (cytosol)
   Genes: DYA11_RS05800 or DYA11_RS01185 or DYA11_RS08685 or DYA11_RS09405 or WP_038678455.1

34. 2-acyl-glycerophospho-ethanolamine acyltransferase (n-C18:1)
   2-Acyl-sn-glycero-3-phosphoethanolamine (n-C18:1) + ATP + Octadecenoate (n-C18:1) -> AMP + Phosphatidylethanolamine (dioctadec-11-enoyl, n-C18:1) + Diphosphate  (cytosol)

35. Phosphatidylglycerol phosphate phosphatase (periplasm, n-C18:1), EC 3.1.3.27
   H2O + Phosphatidylglycerophosphate (dioctadec-11-enoyl, n-C18:1) -> Phosphatidylglycerol (dioctadec-11-enoyl, n-C18:1) + Phosphate  (periplasm)

36. Phospholipase A1 (phosphatidylglycerol, n-C18:1) (periplasm)
   H2O + Phosphatidylglycerol (dioctadec-11-enoyl, n-C18:1) -> 2-Acyl-sn-glycero-3-phosphoglycerol (n-C18:1) + H+ + Octadecenoate (n-C18:1)  (periplasm)

37. Phospholipase A1 (phosphatidate, n-C12:0) (periplasm), EC 3.1.1.32
   H2O + 1,2-didodecanoyl-sn-glycerol 3-phosphate -> 2-dodecanoyl-sn-glycerol 3-phosphate + Dodecanoate (n-C12:0)  (periplasm)

38. Phospholipase A1 (phosphatidate, n-C16:0) (periplasm), EC 3.1.1.32
   H2O + 1,2-dihexadecanoyl-sn-glycerol 3-phosphate -> 2-hexadecanoyl-sn-glycerol 3-phosphate + Hexadecanoate (n-C16:0)  (periplasm)

39. Phospholipase A1 (phosphatidylethanolamine, n-C12:0) (periplasm)
   H2O + Phosphatidylethanolamine (didodecanoyl, n-C12:0) -> 2-Acyl-sn-glycero-3-phosphoethanolamine (n-C12:0) + Dodecanoate (n-C12:0) + H+  (periplasm)

40. Phospholipase A1 (phosphatidylethanolamine, n-C14:0) (periplasm)
   H2O + Phosphatidylethanolamine (ditetradecanoyl, n-C14:0) -> 2-Acyl-sn-glycero-3-phosphoethanolamine (n-C14:0) + H+ + Tetradecanoate (n-C14:0)  (periplasm)

41. Phospholipase A1 (phosphatidylethanolamine, n-C16:0) (periplasm), EC 3.1.1.32
   H2O + Phosphatidylethanolamine (dihexadecanoyl, n-C16:0) -> 2-Acyl-sn-glycero-3-phosphoethanolamine (n-C16:0) + H+ + Hexadecanoate (n-C16:0)  (periplasm)

42. Phospholipase A1 (phosphatidylethanolamine, n-C16:1) (periplasm)
   H2O + Phosphatidylethanolamine (dihexadec-9enoyl, n-C16:1) -> 2-Acyl-sn-glycero-3-phosphoethanolamine (n-C16:1) + H+ + Hexadecenoate (n-C16:1)  (periplasm)

43. Phospholipase A1 (phosphatidylethanolamine, n-C18:0) (periplasm), EC 3.1.1.32
   H2O + Phosphatidylethanolamine (dioctadecanoyl, n-C18:0) -> 2-Acyl-sn-glycero-3-phosphoethanolamine (n-C18:0) + H+ + Octadecanoate (n-C18:0)  (periplasm)

44. Phospholipase A1 (phosphatidylethanolamine, n-C18:1) (periplasm)
   H2O + Phosphatidylethanolamine (dioctadec-11-enoyl, n-C18:1) -> 2-Acyl-sn-glycero-3-phosphoethanolamine (n-C18:1) + H+ + Octadecenoate (n-C18:1)  (periplasm)

45. Phospholipase A1 (phosphatidylglycerol, n-C14:1) (periplasm)
   H2O + Phosphatidylglycerol (ditetradec-7-enoyl, n-C14:1) -> 2-Acyl-sn-glycero-3-phosphoglycerol (n-C14:1) + H+ + Tetradecenoate (n-C14:1)  (periplasm)

Genes: plsX, DYA11_RS05910, plsY, DYA11_RS05800, DYA11_RS01185, DYA11_RS08685, DYA11_RS09405, WP_038678455.1, DYA11_RS09790